Glyoxylate and dicarboxylate metabolism - Bacillus sp. V3
KEGG pathway bacv00630
Organism: Bacillus sp. V3 (Prokaryotes > Bacteria > Bacilli > Bacillus)
Projected from a reference pathway through KEGG orthologs, so not all of it need apply to this organism.
Only part of this genome's gene assignments is listed here.
Class: Metabolism > Carbohydrate metabolism

Glyoxylate cycle (module M00012, complete in this genome)
1. Acetyl-CoA + Oxaloacetate <=> Citrate. Citrate + CoA <=> Acetyl-CoA + H2O + Oxaloacetate (R00351, EC 2.3.3.5). Catalysed by 2-methylcitrate synthase: citZ (I7V34_11265).
2. Citrate <=> cis-Aconitate. Citrate <=> cis-Aconitate + H2O (R01325, EC 4.2.1.3). Catalysed by aconitate hydratase A / 2-methylisocitrate dehydratase: acnA (I7V34_05495).
3. cis-Aconitate <=> Isocitrate. Isocitrate <=> cis-Aconitate + H2O (R01900, EC 4.2.1.3). Catalysed by aconitate hydratase A / 2-methylisocitrate dehydratase: acnA.
4. Isocitrate => Glyoxylate. Isocitrate <=> Succinate + Glyoxylate (R00479, EC 4.1.3.1). Catalysed by isocitrate/methylisocitrate lyase: aceA (I7V34_18535).
5. Acetyl-CoA + Glyoxylate => (S)-Malate. Reaction R00472 or R00473 then R10612.
6. (S)-Malate <=> Oxaloacetate. (S)-Malate + NAD+ <=> Oxaloacetate + NADH + H+ (R00342, EC 1.1.1.37). Catalysed by malate dehydrogenase: mdh (I7V34_11255).

Further reactions
- Acetyl-CoA => Acetoacetyl-CoA. 2 Acetyl-CoA <=> CoA + Acetoacetyl-CoA (R00238, EC 2.3.1.9). Catalysed by acetyl-CoA C-acetyltransferase: I7V34_15570.
- Propanoyl-CoA => (S)-Methylmalonyl-CoA. ATP + Propanoyl-CoA + HCO3- <=> ADP + Orthophosphate + (S)-Methylmalonyl-CoA (R01859, EC 6.4.1.3). Catalysed by propionyl-CoA carboxylase beta subunit: I7V34_09375.
- (R)-Methylmalonyl-CoA <=> Succinyl-CoA (R00833, EC 5.4.99.2). Catalysed by methylmalonyl-CoA mutase: I7V34_09430.
- Glyoxylate + L-Glutamate => 2-Oxoglutarate + Glycine. Glycine + 2-Oxoglutarate <=> Glyoxylate + L-Glutamate (R00372, EC 2.6.1.-). Catalysed by 2-aminoadipate transaminase: I7V34_16160.
- Glyoxylate => Glycine. L-Alanine + Glyoxylate <=> Pyruvate + Glycine (R00369, EC 2.6.1.-). Catalysed by 2-aminoadipate transaminase: I7V34_16160.
- Glycine => Ammonia. Glycine + Tetrahydrofolate + NAD+ <=> 5,10-Methylenetetrahydrofolate + Ammonia + CO2 + NADH + H+ (R01221, EC 1.4.1.27). Catalysed by glycine cleavage system P protein (glycine dehydrogenase) subunit 1: gcvPA (I7V34_09660); dihydrolipoyl dehydrogenase: lpdA (I7V34_03065), lpdA (I7V34_09455), lpdA (I7V34_19025); glycine cleavage system T protein (aminomethyltransferase): gcvT (I7V34_09665); glycine cleavage system H protein: gcvH (I7V34_12790).
- Glycolaldehyde <=> Glycolate. Glycolaldehyde + NAD+ + H2O <=> Glycolate + NADH + H+ (R01333, EC 1.2.1.21). Catalysed by lactaldehyde dehydrogenase / glycolaldehyde dehydrogenase: aldA (I7V34_19345).
- L-Glutamate => L-Glutamine. ATP + L-Glutamate + Ammonia <=> ADP + Orthophosphate + L-Glutamine (R00253, EC 6.3.1.2). Catalysed by glutamine synthetase: glnA (I7V34_04445).
- L-Glutamine + 2-Oxoglutarate => L-Glutamate. 2 L-Glutamate + 2 Oxidized ferredoxin <=> L-Glutamine + 2-Oxoglutarate + 2 Reduced ferredoxin + 2 H+ (R00021, EC 1.4.7.1). Catalysed by glutamate synthase (ferredoxin): gltB (I7V34_00660).
- D-Glycerate <=> 2-Hydroxy-3-oxopropanoate. D-Glycerate + NAD+ <=> 2-Hydroxy-3-oxopropanoate + NADH + H+ (R01745, EC 1.1.1.60). Catalysed by 2-hydroxy-3-oxopropionate reductase: garR (I7V34_20370).
- D-Glycerate <=> 2-Hydroxy-3-oxopropanoate. D-Glycerate + NADP+ <=> 2-Hydroxy-3-oxopropanoate + NADPH + H+ (R01747, EC 1.1.1.60). Catalysed by 2-hydroxy-3-oxopropionate reductase: garR.
- N-Formylderivatives => Formate. L-Formylkynurenine + H2O <=> Formate + L-Kynurenine (R01959, EC 3.5.1.9). Catalysed by arylformamidase: kynB (I7V34_19165).

Modules complete in this genome
- Glyoxylate cycle (M00012)
